Pyruvate metabolism in Rickettsia akari str. Hartford
Subsystem of KBase model GCF_000018205.1, a genome-scale metabolic model of Rickettsia akari str. Hartford. It holds 3 reactions and 2 genes.
The model file names no subsystems; reactions are grouped by the subsystem or pathway that their identifiers have in BiGG, VMH, KEGG or MetaCyc, so a group may be only a fragment of its pathway.

1. (S)-Malate:NADP+ oxidoreductase(oxaloacetate-decarboxylating), EC 1.1.1.40
   NADP + L-Malate -> NADPH + CO2 + Pyruvate  (cytosol)
   Genes: A1C_RS02480
   KEGG R00216

2. ATP:pyruvate,phosphate phosphotransferase, EC 2.7.9.1
   ATP + Phosphate + Pyruvate <-> PPi + AMP + Phosphoenolpyruvate + 2 H+  (cytosol)
   Genes: A1C_RS03275
   KEGG R00206

3. phosphate:oxaloacetate carboxy-lyase (adding phosphate;phosphoenolpyruvate-forming), EC 4.1.1.31
   H2O + CO2 + Phosphoenolpyruvate -> Phosphate + Oxaloacetate + H+  (cytosol)
   KEGG R00345

Genes: A1C_RS03275, A1C_RS02480